Cardiolipin Biosynthesis CL(18:4(6Z,9Z,12Z,15Z)/20:5(5Z,8Z,11Z,14Z,17Z)/20:5(5Z,8Z,11Z,14Z,17Z)/14:0) (SMP0220384)

Organism: Homo sapiens
Category: Metabolite Pathway / Metabolic

Summary
Cardiolipin (CL) is an important component of the inner mitochondrial membrane where it constitutes about 20% of the total lipid composition. It is essential for the optimal function of numerous enzymes that are involved in mitochondrial energy metabolism (Wikipedia). Cardiolipin biosynthesis occurs mainly in the mitochondria, but there also exists an alternative synthesis route for CDP-diacylglycerol that takes place in the endoplasmic reticulum. This second route may supplement this pathway. All membrane-localized enzymes are coloured dark green in the image. First, dihydroxyacetone phosphate (or glycerone phosphate) from glycolysis is used by the cytosolic enzyme glycerol-3-phosphate dehydrogenase [NAD(+)] to synthesize sn-glycerol 3-phosphate. Second, the mitochondrial outer membrane enzyme glycerol-3-phosphate acyltransferase esterifies an acyl-group to the sn-1 position of sn-glycerol 3-phosphate to form 1-acyl-sn-glycerol 3-phosphate (lysophosphatidic acid or LPA). Third, the enzyme 1-acyl-sn-glycerol-3-phosphate acyltransferase converts LPA into phosphatidic acid (PA or 1,2-diacyl-sn-glycerol 3-phosphate) by esterifying an acyl-group to the sn-2 position of the glycerol backbone. PA is then transferred to the inner mitochondrial membrane to continue cardiolipin synthesis. Fourth, magnesium-dependent phosphatidate cytidylyltransferase catalyzes the conversion of PA into CDP-diacylglycerol. Fifth, CDP-diacylglycerol--glycerol-3-phosphate 3-phosphatidyltransferase synthesizes phosphatidylglycerophosphate (PGP). Sixth, phosphatidylglycerophosphatase and protein-tyrosine phosphatase dephosphorylates PGP to form phosphatidylglycerol (PG). Last, cardiolipin synthase catalyzes the synthesis of cardiolipin by transferring a phosphatidyl group from a second CDP-diacylglycerol to PG. It requires a divalent metal cation cofactor.

Proteins
Glycerol-3-phosphate dehydrogenase [NAD(+)], cytoplasmic (GPD1, P21695); 1-Acyl-sn-glycerol-3-phosphate acyltransferase epsilon (AGPAT5, Q9NUQ2); Phosphatidate cytidylyltransferase 2 (CDS2, O95674); CDP-diacylglycerol--glycerol-3-phosphate 3-phosphatidyltransferase, mitochondrial (PGS1, Q32NB8); Phosphatidylglycerophosphatase and protein-tyrosine phosphatase 1 (PTPMT1, Q8WUK0); Cardiolipin synthase (CRLS1, Q9UJA2); Glycerol-3-phosphate acyltransferase

Genes in the diagram
GPAM

Metabolites
Coenzyme A; Cytidine monophosphate; Cytidine triphosphate; Dihydroxyacetone phosphate; Eicosapentaenoyl-CoA; Glycerol 3-phosphate; Hydrogen Ion; LysoPA(18:4(6Z,9Z,12Z,15Z)/0:0); NAD; NADH; PA(18:4(6Z,9Z,12Z,15Z)/20:5(5Z,8Z,11Z,14Z,17Z)); PG(16:0/16:0); Phosphate; Pyrophosphate; Stearidonoyl-CoA; Water

Reactions among these elements
1. Dihydroxyacetone phosphate + NADH => Glycerol 3-phosphate + NAD; catalysed by Glycerol-3-phosphate dehydrogenase [NAD(+)], cytoplasmic (GPD1)
2. Stearidonoyl-CoA + Glycerol 3-phosphate => Coenzyme A + LysoPA(18:4(6Z,9Z,12Z,15Z)/0:0); catalysed by Glycerol-3-phosphate acyltransferase (GPAM)
3. LysoPA(18:4(6Z,9Z,12Z,15Z)/0:0) + Eicosapentaenoyl-CoA => Coenzyme A + PA(18:4(6Z,9Z,12Z,15Z)/20:5(5Z,8Z,11Z,14Z,17Z)); catalysed by 1-Acyl-sn-glycerol-3-phosphate acyltransferase epsilon

References
PMID 16678169, PMID 21173190, PMID 22409430, PMID 16460752, PMID 24549054, PMID 7772607, PMID 14702039, PMID 17974005